AGORA2 Streptococcus mutans TCI 30: Lipopolysaccharide biosynthesis
Organism: Streptococcus mutans TCI 30
4 reactions and 6 genes.

1. glucosyltransferase III (LPS core synthesis), EC 2.4.1.-
   glucosyl-galactosyl-glucosyl-inner core oligosaccharide lipid A + UDPglucose → glucosyl-glucosyl-galactosyl-glucosyl-inner core oligosaccharide lipid A + proton + UDP  (cytosol)
   Genes: KCK_RS0104695

2. Glucosyltransferase IV, reversible, EC 2.4.1.-
   hydrogenphosphate + Sucrose ⇌ D-Fructose + D-Glucose 1-phosphate  (cytosol)
   Genes: WP_002266725.1 or KCK_RS0103965

3. 3-deoxy-manno-octulosonate cytidylyltransferase, EC 2.7.7.38
   CTP + 3-Deoxy-D-manno-2-octulosonate → CMP-3-deoxy-D-manno-octulosonate + Diphosphate  (cytosol)
   Genes: I6L88_RS00795 or KCK_RS0107980

4. dTDP-4-dehydrorhamnose reductase, reversible, EC 1.1.1.133
   dTDP-4-dehydro-6-deoxy-L-mannose(2-) + proton + Nicotinamide adenine dinucleotide phosphate - reduced ⇌ dTDP-L-rhamnose + Nicotinamide adenine dinucleotide phosphate  (cytosol)
   Genes: KCK_RS0103675 or KCK_RS0103675